Benzoate degradation in Fusobacterium sp. clos 1 1 (metagenomic species pangenome msp_0956)
Subsystem of Gut microbiome atlas model msp_0956, a genome-scale metabolic model of Fusobacterium sp. clos 1 1 (metagenomic species pangenome msp_0956). It holds 3 reactions.
The model file names no subsystems; reactions are grouped by the subsystem or pathway that their identifiers have in BiGG, VMH, KEGG or MetaCyc, so a group may be only a fragment of its pathway.

1. (S)-3-Hydroxybutanoyl-CoA:NADP+ oxidoreductase (rxn01452), EC 1.1.1.157
   NADPH + H+ + Acetoacetyl-CoA → NADP + (S)-3-Hydroxybutyryl-CoA  (cytosol)

2. 4-Carboxymuconolactone carboxy-lyase (rxn02483), EC 4.1.1.44
   H+ + 4-Carboxymuconolactone ⇌ CO2 + 3-oxoadipate-enol-lactone  (cytosol)

3. 4-Carboxymethylbut-3-en-4-olide enol-lactonohydrolase (rxn02144), EC 3.1.1.24
   H2O + 3-oxoadipate-enol-lactone → H+ + 3-Oxoadipate  (cytosol)